One subsystem of AGORA2 Enterococcus faecium UAA947, a genome-scale metabolic model of Enterococcus faecium UAA947, version 2.01: 25 reactions and 23 genes.

1. Deoxyribokinase, EC 2.7.1.15
   ATP + 2-deoxy-D-ribose -> 2-deoxy-D-ribose 5-phosphate(2-) + ADP + proton  (cytosol)
   Genes: U9E_RS12880

2. 2-Deoxy-D-ribose-5-phosphate acetaldehyde-lyase, EC 4.1.2.4
   2-deoxy-D-ribose 5-phosphate(2-) <-> Acetaldehyde + Glyceraldehyde 3-phosphate  (cytosol)
   Genes: U9E_RS03905

3. 2-dehydro-3-deoxy-D-gluconate-6-phosphate, EC 4.1.2.14
   2-Dehydro-3-deoxy-D-gluconate 6-phosphate <-> Glyceraldehyde 3-phosphate + Pyruvate  (cytosol)
   Genes: 1158541.3.240_1.peg

4. Transaldolase, EC 2.2.1.2
   Glyceraldehyde 3-phosphate + Sedoheptulose 7-phosphate <-> D-Erythrose 4-phosphate + D-Fructose 6-phosphate  (cytosol)
   Genes: 1158541.3.660_41.peg

5. Sedoheptulose 1,7-bisphosphate D-glyceraldehyde-3-phosphate-lyase, EC 4.1.2.13
   Sedoheptulose 1,7-bisphosphate <-> Dihydroxyacetone phosphate + D-Erythrose 4-phosphate  (cytosol)
   Genes: U9E_RS11645 or U9E_RS13290

6. Transketolase, EC 2.2.1.1
   D-Erythrose 4-phosphate + D-xylulose 5-phosphate(2-) <-> D-Fructose 6-phosphate + Glyceraldehyde 3-phosphate  (cytosol)
   Genes: 1158541.3.869_42.peg

7. Transketolase, EC 2.2.1.1
   alpha-D-Ribose 5-phosphate + D-xylulose 5-phosphate(2-) <-> Glyceraldehyde 3-phosphate + Sedoheptulose 7-phosphate  (cytosol)
   Genes: 1158541.3.869_42.peg

8. ATPSedoheptulose 7-phosphate 1-phosphotransferase, EC 2.7.1.11
   ATP + Sedoheptulose 7-phosphate -> ADP + proton + Sedoheptulose 1,7-bisphosphate  (cytosol)
   Genes: U9E_RS08505

9. 2-Deoxy-D-Ribose 1-Phosphate 1, 5-Phosphomutase Ec:5.4.2.7
   2-Deoxy-D-ribose 1-phosphate <-> 2-deoxy-D-ribose 5-phosphate(2-)  (cytosol)
   Genes: U9E_RS03935

10. beta-D-Glucose-6-phosphateNADP+ 1-oxoreductase, EC 1.1.1.49
   beta-D-glucose 6-phosphate + Nicotinamide adenine dinucleotide phosphate <-> 6-phospho-D-glucono-1,5-lactone + proton + Nicotinamide adenine dinucleotide phosphate - reduced  (cytosol)
   Genes: 1158541.3.1845_46.peg

11. 6-Phosphogluconolactonase, EC 3.1.1.31
   6-phospho-D-glucono-1,5-lactone + Water -> 6-Phospho-D-gluconate + proton  (cytosol)
   Genes: 1158541.3.2462_32.peg

12. Phosphogluconate Dehydrogenase, EC 1.1.1.351, 1.1.1.44
   6-Phospho-D-gluconate + Nicotinamide adenine dinucleotide phosphate -> Carbon dioxide + Nicotinamide adenine dinucleotide phosphate - reduced + D-ribulose 5-phosphate(2-)  (cytosol)
   Genes: 1158541.3.1276_18.peg or 1158541.3.673_18.peg

13. Ribulose 5-Phosphate 3-Epimerase, EC 5.1.3.1
   D-ribulose 5-phosphate(2-) <-> D-xylulose 5-phosphate(2-)  (cytosol)
   Genes: U9E_RS17945

14. D-Xylulose 5-phosphate D-glyceraldehyde-3-phosphate-lyase, EC 4.1.2.22
   hydrogenphosphate + D-xylulose 5-phosphate(2-) -> Acetyl phosphate + Glyceraldehyde 3-phosphate + Water  (cytosol)
   Genes: U9E_RS10110

15. Ribose-5-Phosphate Isomerase, EC 5.3.1.6
   alpha-D-Ribose 5-phosphate <-> D-ribulose 5-phosphate(2-)  (cytosol)
   Genes: 1158541.3.72_39.peg

16. glucose 6-phosphate dehydrogenase
   D-Glucose 6-phosphate + Nicotinamide adenine dinucleotide phosphate -> 6-phospho-D-glucono-1,5-lactone + proton + Nicotinamide adenine dinucleotide phosphate - reduced  (cytosol)
   Genes: 1158541.3.1845_46.peg

17. gluconokinase, EC 2.7.1.12
   ATP + D-gluconate -> 6-Phospho-D-gluconate + ADP + proton  (cytosol)
   Genes: U9E_RS17285

18. beta-D-Glucose:NAD+ 1-oxoreductase, EC 1.1.1.47
   beta D-glucose + Nicotinamide adenine dinucleotide <-> Gluconolactone + proton + Nicotinamide adenine dinucleotide - reduced  (cytosol)
   Genes: 1158541.3.1609_16.peg or 1158541.3.701_16.peg

19. beta-D-Glucose:NADP+ 1-oxoreductase, EC 1.1.1.47
   beta D-glucose + Nicotinamide adenine dinucleotide phosphate <-> Gluconolactone + proton + Nicotinamide adenine dinucleotide phosphate - reduced  (cytosol)
   Genes: 1158541.3.1609_16.peg or 1158541.3.701_16.peg

20. Phosphopentomutase, EC 5.4.2.-, 5.4.2.2, 5.4.2.7
   alpha-D-Ribose 1-phosphate <-> alpha-D-Ribose 5-phosphate  (cytosol)
   Genes: U9E_RS03935

21. Phosphoribosylpyrophosphate Synthetase, EC 2.7.6.1
   ATP + alpha-D-Ribose 5-phosphate <-> AMP + proton + 5-Phospho-alpha-D-ribose 1-diphosphate  (cytosol)
   Genes: U9E_RS17865 or U9E_RS12405

22. Ribokinase, EC 2.7.1.15
   ATP + D-ribose -> ADP + proton + alpha-D-Ribose 5-phosphate  (cytosol)
   Genes: U9E_RS12880

23. D-Ribulokinase, EC 2.7.1.47
   ATP + D-ribulose -> ADP + proton + D-ribulose 5-phosphate(2-)  (cytosol)
   Genes: U9E_RS14180

24. L-ribulokinase (L-ribulose), EC 2.7.1.16
   ATP + L-Ribulose -> ADP + proton + L-Ribulose 5-phosphate  (cytosol)
   Genes: U9E_RS14180

25. Xylulokinase, EC 2.7.1.17
   ATP + D-xylulose -> ADP + proton + D-xylulose 5-phosphate(2-)  (cytosol)
   Genes: U9E_RS17615

Genes: U9E_RS12880, U9E_RS03905, 1158541.3.240_1.peg, U9E_RS11645, U9E_RS13290, 1158541.3.1845_46.peg, 1158541.3.1276_18.peg, 1158541.3.673_18.peg, U9E_RS17285, 1158541.3.1609_16.peg, 1158541.3.701_16.peg, U9E_RS08505, 1158541.3.2462_32.peg, U9E_RS03935, U9E_RS17865, U9E_RS12405, U9E_RS14180, U9E_RS17945, 1158541.3.72_39.peg, 1158541.3.660_41.peg, 1158541.3.869_42.peg, U9E_RS10110, U9E_RS17615

Subsystem: Pentose phosphate pathway